A KEGG organism pathway
Organism: Anser brachyrhynchus (Pink-footed goose)
Genes are placed on KEGG's reference pathway by orthology. The organism may not use every step.
Only part of this genome's gene assignments is listed here.

Reaction sequence 1 (genes listed for only part of it):
1. GMP => Guanosine. GMP + H2O <=> Guanosine + Orthophosphate (R01227, EC 3.1.3.5). Catalysed by 5'-nucleotidase: NT5M (308178594), NT5C1A (308182324), LOC308182872 (308182872), LOC308193105 (308193105), LOC308196697 (308196697), NT5C2 (308197048).
2. Guanosine <=> Guanine. Reaction R02147.
3. Guanine => Xanthine. Guanine + H2O <=> Xanthine + Ammonia (R01676, EC 3.5.4.3). Catalysed by guanine deaminase: GDA (308185421).
4. Xanthine => Urate. Xanthine + NAD+ + H2O <=> Urate + NADH + H+ (R02103, EC 1.17.1.4). Catalysed by xanthine dehydrogenase/oxidase: XDH (308193226). Alternatively: Xanthine + H2O + Oxygen <=> Urate + Hydrogen peroxide (R02107, EC 1.17.3.2). Catalysed by xanthine dehydrogenase/oxidase: XDH.

Further reactions:
  ADP => dADP. dADP + Thioredoxin disulfide + H2O <=> Thioredoxin + ADP (R02017, EC 1.17.4.1). Catalysed by ribonucleoside-diphosphate reductase subunit M2: RRM2B (308189961).
  GDP => dGDP. dGDP + Thioredoxin disulfide + H2O <=> GDP + Thioredoxin (R02019, EC 1.17.4.1). Catalysed by ribonucleoside-diphosphate reductase subunit M2: RRM2B.
  CDP => dCDP. dCDP + Thioredoxin disulfide + H2O <=> Thioredoxin + CDP (R02024, EC 1.17.4.1). Catalysed by ribonucleoside-diphosphate reductase subunit M2: RRM2B.
  UDP <=> dUDP. dUDP + Thioredoxin disulfide + H2O <=> Thioredoxin + UDP (R02018, EC 1.17.4.1). Catalysed by ribonucleoside-diphosphate reductase subunit M2: RRM2B.
  dTMP => dTDP. ATP + dTMP <=> ADP + dTDP (R02094, EC 2.7.4.9). Catalysed by dTMP kinase: DTYMK (308200020).
  IMP => Inosine. IMP + H2O <=> Inosine + Orthophosphate (R01126, EC 3.1.3.5). Catalysed by 5'-nucleotidase: NT5M, NT5C1A, LOC308182872, LOC308193105, LOC308196697, NT5C2.
  AMP => Adenosine. AMP + H2O <=> Adenosine + Orthophosphate (R00183, EC 3.1.3.5). Catalysed by 5'-nucleotidase: NT5M, NT5C1A, LOC308182872, LOC308193105, LOC308196697, NT5C2.
  Hypoxanthine => Xanthine. Hypoxanthine + NAD+ + H2O <=> Xanthine + NADH + H+ (R01768, EC 1.17.1.4). Catalysed by xanthine dehydrogenase/oxidase: XDH.
  Hypoxanthine => Xanthine. Hypoxanthine + Oxygen + H2O <=> Xanthine + Hydrogen peroxide (R01769, EC 1.17.3.2). Catalysed by xanthine dehydrogenase/oxidase: XDH.
  IMP => N6-(1,2-Dicarboxyethyl)-AMP. GTP + IMP + L-Aspartate <=> GDP + Orthophosphate + N6-(1,2-Dicarboxyethyl)-AMP (R01135, EC 6.3.4.4). Catalysed by adenylosuccinate synthase: ADSS2 (308192804), ADSS1 (308196782).
  Xanthosine 5'-phosphate => GMP. ATP + Xanthosine 5'-phosphate + Ammonia <=> AMP + Diphosphate + GMP (R01230, EC 6.3.5.2). Catalysed by GMP synthase (glutamine-hydrolysing): GMPS (308199916).
  Xanthosine 5'-phosphate => GMP. ATP + Xanthosine 5'-phosphate + L-Glutamine + H2O <=> AMP + Diphosphate + GMP + L-Glutamate (R01231, EC 6.3.5.2). Catalysed by GMP synthase (glutamine-hydrolysing): GMPS.
  ADP => AMP. ADP + H2O <=> AMP + Orthophosphate (R00122, EC 3.6.1.5). Catalysed by apyrase: LOC308180430 (308180430), LOC308180436 (308180436), ENTPD3 (308190901), ENTPD1 (308197094).
  Adenine <=> AMP. AMP + Diphosphate <=> Adenine + 5-Phospho-alpha-D-ribose 1-diphosphate (R00190, EC 2.4.2.7). Catalysed by adenine phosphoribosyltransferase: APRT (308176459).
  Hypoxanthine => IMP. IMP + Diphosphate <=> Hypoxanthine + 5-Phospho-alpha-D-ribose 1-diphosphate (R01132, EC 2.4.2.8). Catalysed by hypoxanthine phosphoribosyltransferase: LOC308176582 (308176582), HPRT1 (308176926).
  GDP => GMP. GDP + H2O <=> GMP + Orthophosphate (R00328, EC 3.6.1.5). Catalysed by apyrase: LOC308180430, LOC308180436, ENTPD3, ENTPD1.
  GMP => IMP. IMP + Ammonia + NADP+ <=> GMP + NADPH + H+ (R01134, EC 1.7.1.7). Catalysed by GMP reductase: GMPR (308189316).
  dGMP => Deoxyguanosine. dGMP + H2O <=> Deoxyguanosine + Orthophosphate (R01968, EC 3.1.3.5, 3.1.3.89). Catalysed by 5'-nucleotidase: NT5M, NT5C1A, LOC308182872, LOC308193105, LOC308196697, NT5C2; 5'-deoxynucleotidase: HDDC2 (308192565).
  Guanine => GMP. GMP + Diphosphate <=> Guanine + 5-Phospho-alpha-D-ribose 1-diphosphate (R01229, EC 2.4.2.8). Catalysed by hypoxanthine phosphoribosyltransferase: LOC308176582, HPRT1.
  CDP => CMP. CDP + H2O <=> CMP + Orthophosphate (R00514, EC 3.6.1.5). Catalysed by apyrase: LOC308180430, LOC308180436, ENTPD3, ENTPD1.
  UMP => Uridine. UMP + H2O <=> Uridine + Orthophosphate (R00963, EC 3.1.3.5). Catalysed by 5'-nucleotidase: NT5M, NT5C1A, LOC308182872, LOC308193105, LOC308196697, NT5C2.
  Uridine => UMP. ATP + Uridine <=> ADP + UMP (R00964, EC 2.7.1.48). Catalysed by uridine kinase: UCKL1 (308179123), UCK1 (308180475), LOC308192214 (308192214), UCK2 (308198856).
  Uridine => UMP. GTP + Uridine <=> GDP + UMP (R00968, EC 2.7.1.48). Catalysed by uridine kinase: UCKL1, UCK1, LOC308192214, UCK2.
  Uridine <=> Uracil. Uridine + Orthophosphate <=> Uracil + alpha-D-Ribose 1-phosphate (R01876, EC 2.4.2.3). Catalysed by uridine phosphorylase: UPP1 (308190465).
  CMP => Cytidine. CMP + H2O <=> Cytidine + Orthophosphate (R00511, EC 3.1.3.5). Catalysed by 5'-nucleotidase: NT5M, NT5C1A, LOC308182872, LOC308193105, LOC308196697, NT5C2.
  Cytidine => CMP. ATP + Cytidine <=> ADP + CMP (R00513, EC 2.7.1.48). Catalysed by uridine kinase: UCKL1, UCK1, LOC308192214, UCK2.
  Cytidine => CMP. GTP + Cytidine <=> GDP + CMP (R00517, EC 2.7.1.48). Catalysed by uridine kinase: UCKL1, UCK1, LOC308192214, UCK2.
  dUMP => dUDP. ATP + dUMP <=> ADP + dUDP (R02098, EC 2.7.4.9). Catalysed by dTMP kinase: DTYMK.
  dUMP => Deoxyuridine. dUMP + H2O <=> Deoxyuridine + Orthophosphate (R02102, EC 3.1.3.5, 3.1.3.89). Catalysed by 5'-nucleotidase: NT5M, NT5C1A, LOC308182872, LOC308193105, LOC308196697, NT5C2; 5'-deoxynucleotidase: HDDC2.
  Deoxyuridine => dUMP. ATP + Deoxyuridine <=> ADP + dUMP (R02099, EC 2.7.1.21). Catalysed by thymidine kinase: TK2 (308176727), TK1 (308179994).
  dCMP => Deoxycytidine. dCMP + H2O <=> Deoxycytidine + Orthophosphate (R01664, EC 3.1.3.5, 3.1.3.89). Catalysed by 5'-nucleotidase: NT5M, NT5C1A, LOC308182872, LOC308193105, LOC308196697, NT5C2; 5'-deoxynucleotidase: HDDC2.
  dTMP => Thymidine. dTMP + H2O <=> Thymidine + Orthophosphate (R01569, EC 3.1.3.5, 3.1.3.89). Catalysed by 5'-nucleotidase: NT5M, NT5C1A, LOC308182872, LOC308193105, LOC308196697, NT5C2; 5'-deoxynucleotidase: HDDC2.
  Thymidine => dTMP. ATP + Thymidine <=> ADP + dTMP (R01567, EC 2.7.1.21). Catalysed by thymidine kinase: TK2, TK1.
  Thymidine <=> Thymine. Thymidine + Orthophosphate <=> Thymine + 2-Deoxy-D-ribose 1-phosphate (R01570, EC 2.4.2.4). Catalysed by thymidine phosphorylase: TYMP (308196913).
  dTDP => dTMP. dTDP + H2O <=> dTMP + Orthophosphate (R02092, EC 3.6.1.5). Catalysed by apyrase: LOC308180430, LOC308180436, ENTPD3, ENTPD1.
  dTTP => dTDP. dTTP + H2O <=> dTDP + Orthophosphate (R02095, EC 3.6.1.5). Catalysed by apyrase: LOC308180430, LOC308180436, ENTPD3, ENTPD1.
  dTTP => dTMP. dTTP + H2O <=> dTMP + Diphosphate (R11323, EC 3.6.1.9). Catalysed by ectonucleotide pyrophosphatase/phosphodiesterase family member 1/3: ENPP1 (308191459), ENPP3 (308191460).
  Adenosine <=> AMP. ATP + Adenosine <=> ADP + AMP (R00185, EC 2.7.1.20). Catalysed by adenosine kinase: ADK (308197525).
  Xanthine => Xanthosine 5'-phosphate. Xanthosine 5'-phosphate + Diphosphate <=> Xanthine + 5-Phospho-alpha-D-ribose 1-diphosphate (R02142, EC 2.4.2.8). Catalysed by hypoxanthine phosphoribosyltransferase: LOC308176582, HPRT1.
  Xanthosine 5'-phosphate => Xanthosine. Xanthosine 5'-phosphate + H2O <=> Xanthosine + Orthophosphate (R02719, EC 3.1.3.5). Catalysed by 5'-nucleotidase: NT5M, NT5C1A, LOC308182872, LOC308193105, LOC308196697, NT5C2.
  ATP => ADP. ATP + H2O <=> ADP + Orthophosphate (R00086, EC 3.6.1.5). Catalysed by apyrase: LOC308180430, LOC308180436, ENTPD3, ENTPD1.
  ATP => AMP. ATP + H2O <=> AMP + Diphosphate (R00087, EC 3.6.1.9). Catalysed by ectonucleotide pyrophosphatase/phosphodiesterase family member 1/3: ENPP1, ENPP3.
  GTP => GDP. GTP + H2O <=> GDP + Orthophosphate (R00335, EC 3.6.1.5). Catalysed by apyrase: LOC308180430, LOC308180436, ENTPD3, ENTPD1.
  GTP => GMP. GTP + H2O <=> GMP + Diphosphate (R00426, EC 3.6.1.9). Catalysed by ectonucleotide pyrophosphatase/phosphodiesterase family member 1/3: ENPP1, ENPP3.
  UTP => UDP. UTP + H2O <=> UDP + Orthophosphate (R00159, EC 3.6.1.5). Catalysed by apyrase: LOC308180430, LOC308180436, ENTPD3, ENTPD1.
  UTP => UMP. UTP + H2O <=> UMP + Diphosphate (R00662, EC 3.6.1.9). Catalysed by ectonucleotide pyrophosphatase/phosphodiesterase family member 1/3: ENPP1, ENPP3.
  CTP => CMP. CTP + H2O <=> CMP + Diphosphate (R00515, EC 3.6.1.9). Catalysed by ectonucleotide pyrophosphatase/phosphodiesterase family member 1/3: ENPP1, ENPP3.
  CTP => CDP. CTP + H2O <=> CDP + Orthophosphate (R00569, EC 3.6.1.5). Catalysed by apyrase: LOC308180430, LOC308180436, ENTPD3, ENTPD1.
  2'-Deoxyinosine 5'-phosphate => Deoxyinosine. 2'-Deoxyinosine 5'-phosphate + H2O <=> Deoxyinosine + Orthophosphate (R12958, EC 3.1.3.5, 3.1.3.89). Catalysed by 5'-nucleotidase: NT5M, NT5C1A, LOC308182872, LOC308193105, LOC308196697, NT5C2; 5'-deoxynucleotidase: HDDC2.
  ITP => IDP. ITP + H2O <=> IDP + Orthophosphate (R00719, EC 3.6.1.5). Catalysed by apyrase: LOC308180430, LOC308180436, ENTPD3, ENTPD1.
  IDP => IMP. IDP + H2O <=> IMP + Orthophosphate (R00961, EC 3.6.1.5). Catalysed by apyrase: LOC308180430, LOC308180436, ENTPD3, ENTPD1.
  dAMP => Deoxyadenosine. dAMP + H2O <=> Deoxyadenosine + Orthophosphate (R02088, EC 3.1.3.5, 3.1.3.89). Catalysed by 5'-nucleotidase: NT5M, NT5C1A, LOC308182872, LOC308193105, LOC308196697, NT5C2; 5'-deoxynucleotidase: HDDC2.

Name of this pathway: Nucleotide metabolism - Anser brachyrhynchus (Pink-footed goose)
KEGG pathway abrc01232
Class: Pathway map

Modules complete in this genome:
  Adenine ribonucleotide biosynthesis, IMP => ADP,ATP (M00049)
